A KEGG organism pathway
Organism: Synechococcus sp. WH 7803 (Prokaryotes > Bacteria > Cyanobacteriota > Synechococcus)
Projected from a reference pathway through KEGG orthologs, so not all of it need apply to this organism.

Reactions
3-Hydroxyanthranilate => Cinnavalininate. 2 3-Hydroxyanthranilate + 4 Oxygen <=> Cinnavalininate + 2 Superoxide + 2 Hydrogen peroxide + 2 H+ (R02670, EC 1.11.1.21). Catalysed by catalase-peroxidase: katG (SynWH7803_0792).
Indolepyruvate => Indole-3-acetaldehyde. Indolepyruvate <=> Indole-3-acetaldehyde + CO2 (R01974, EC 4.1.1.74). Catalysed by indolepyruvate decarboxylase: pdc (SynWH7803_0869).
Indole-3-acetaldehyde => Indole-3-acetate. Indole-3-acetaldehyde + NAD+ + H2O <=> Indole-3-acetate + NADH + H+ (R02678, EC 1.2.1.3). Catalysed by aldehyde dehydrogenase (NAD+): SynWH7803_0544.
3-Hydroxykynurenamine => 4,8-Dihydroxyquinoline. 3-Hydroxykynurenamine + Oxygen <=> 4,8-Dihydroxyquinoline + Ammonia + Hydrogen peroxide (R04907, EC 1.4.3.4). Catalysed by monoamine oxidase: SynWH7803_0067.
2-Oxoadipate => Glutaryl-CoA. 2-Oxoadipate + CoA + NAD+ <=> Glutaryl-CoA + CO2 + NADH + H+ (R01933, EC 1.2.1.-). Catalysed by dihydrolipoyl dehydrogenase: lpdA (SynWH7803_1744).
5-Hydroxykynurenamine => 4,6-Dihydroxyquinoline. 5-Hydroxykynurenamine + H2O + Oxygen <=> 4,6-Dihydroxyquinoline + Ammonia + Hydrogen peroxide + H2O (R04908, EC 1.4.3.4). Catalysed by monoamine oxidase: SynWH7803_0067.
Serotonin => 5-Hydroxyindoleacetaldehyde. Serotonin + H2O + Oxygen <=> 5-Hydroxyindoleacetaldehyde + Ammonia + Hydrogen peroxide (R02908, EC 1.4.3.4). Catalysed by monoamine oxidase: SynWH7803_0067.
5-Hydroxyindoleacetaldehyde => 5-Hydroxyindoleacetate. 5-Hydroxyindoleacetaldehyde + NAD+ + H2O <=> 5-Hydroxyindoleacetate + H+ + NADH (R04903, EC 1.2.1.3). Catalysed by aldehyde dehydrogenase (NAD+): SynWH7803_0544.
Tryptamine => Indole-3-acetaldehyde. Tryptamine + H2O + Oxygen <=> Indole-3-acetaldehyde + Ammonia + Hydrogen peroxide (R02173, EC 1.4.3.4). Catalysed by monoamine oxidase: SynWH7803_0067.

This pathway is Tryptophan metabolism - Synechococcus sp. WH 7803.
KEGG pathway syx00380
Class: Metabolism > Amino acid metabolism
